1263761.3 (emmamglass/Bacterial_Pathogens_GENRE_Database): Nicotinate and nicotinamide metabolism
Organism: Mycoplasmoides pneumoniae 39443
10 reactions and 8 genes.
The model file names no subsystems; reactions are grouped by the subsystem or pathway that their identifiers have in BiGG, VMH, KEGG or MetaCyc, so a group may be only a fragment of its pathway.
Gene identifiers with a prefix, such as mpm:MPNA0620, appear to be sequence matches in KEGG and can belong to other species.

1. Nicotinate D-ribonucleoside:orthophosphate ribosyltransferase (rxn01647_c), EC 2.4.2.1
   Nicotinate D-ribonucleoside + Phosphate <-> H+ + Niacin + Ribose 1-phosphate  (cytosol)
   Genes: mpm:MPNA0620

2. Nicotinate Phosphoribosyltransferase (rxn31946_c), EC 2.4.2.11
   PPi + Nicotinate ribonucleotide <-> PRPP + Niacin  (cytosol)
   Genes: aaxa:NCTC10138_01451

3. Nicotinamide-D-Ribonucleotide:Diphosphate Phospho-Alpha-D-Ribosyltransferase (rxn00941_c), EC 2.4.2.12
   PRPP + Nicotinamide -> PPi + Nicotinamide ribonucleotide  (cytosol)
   Genes: mpn:MPN047

4. Nicotinamide-D-ribonucleotide amidohydrolase (rxn01669_c), EC 3.5.1.42
   H2O + Nicotinamide ribonucleotide <-> NH3 + Nicotinate ribonucleotide  (cytosol)
   Genes: mpm:MPNA2540

5. Atp:Nicotinamide-Nucleotide Adenylyltransferase, Nucleus (rxn35310_c), EC 2.7.7.1, 2.7.7.18
   ATP + Nicotinate ribonucleotide -> Deamido-NAD + PPi  (cytosol)
   Genes: smf:Smon_0517 or mpm:MPNA3360

6. Nad(+) Synthetase (rxn32216_c), EC 6.3.1.5, 6.3.5.1
   ATP + NH3 + Deamido-NAD -> NAD + PPi + AMP + 2 H+  (cytosol)
   Genes: mpm:MPNA5620

7. Atp:Nicotinamide-Nucleotide Adenylyltransferase, Nucleus (rxn35311_c), EC 2.7.7.1, 2.7.7.18
   ATP + Nicotinamide ribonucleotide <-> NAD + PPi  (cytosol)
   Genes: smf:Smon_0517 or mpm:MPNA3360

8. ATP:N-ribosylnicotinamide 5'-phosphotransferase (rxn01671_c), EC 2.7.1.22
   ATP + N-Ribosylnicotinamide <-> ADP + H+ + Nicotinamide ribonucleotide  (cytosol)
   Genes: smf:Smon_0517

9. N-Ribosylnicotinamide:orthophosphate ribosyltransferase (rxn01646_c), EC 2.4.2.1
   N-Ribosylnicotinamide + Phosphate <-> Nicotinamide + H+ + Ribose 1-phosphate  (cytosol)
   Genes: mpm:MPNA0620

10. Rxnbwi-19.X (rxn38696_c), EC 2.7.1.23
   ATP + NAD <-> NADP + ADP + H+  (cytosol)
   Genes: mpn:MPN267